Glycine, serine and threonine metabolism in Lacticaseibacillus thailandensis DSM 22698 = JCM 13996
Subsystem of Lactobacillus thailandensis DSM 22698 = JCM 13996 (Tjmoutinho/Lactobacillus), a genome-scale metabolic model of Lacticaseibacillus thailandensis DSM 22698 = JCM 13996. It holds 13 reactions and 14 genes.
The model file names no subsystems; reactions are grouped by the subsystem or pathway that their identifiers have in BiGG, VMH, KEGG or MetaCyc, so a group may be only a fragment of its pathway.

reaction | equation | compartment | EC | gene rule | PMID
ATP:L-aspartate 4-phosphotransferase | ATP + L-Aspartate ⇌ ADP + 4-Phospho-L-aspartate | cytosol | 2.7.2.4 | 1423810_._4_._peg_._1906 | -
L-Aspartate-4-semialdehyde:NADP+ oxidoreductase (phosphorylating) | NADPH + H+ + 4-Phospho-L-aspartate → NADP + Phosphate + L-Aspartate4-semialdehyde | cytosol | 1.2.1.11 | 1423810_._4_._peg_._1915 or 1423810_._4_._peg_._1915 | -
L-Homoserine:NAD+ oxidoreductase | NAD + L-Homoserine ⇌ NADH + H+ + L-Aspartate4-semialdehyde | cytosol | 1.1.1.3 | 1423810_._4_._peg_._1902 or 1423810_._4_._peg_._1902 | -
L-Homoserine:NADP+ oxidoreductase | NADP + L-Homoserine ⇌ NADPH + H+ + L-Aspartate4-semialdehyde | cytosol | 1.1.1.3 | 1423810_._4_._peg_._1902 or 1423810_._4_._peg_._1902 | -
ATP:(R)-glycerate 3-phosphotransferase | ATP + Glycerate ⇌ ADP + H+ + 3-Phosphoglycerate | cytosol | 2.7.1.31 | 1423810_._4_._peg_._1211 | -
3-Phospho-D-glycerate:NAD+ 2-oxidoreductase | NAD + 3-Phosphoglycerate ⇌ NADH + H+ + 3-Phosphonooxypyruvate | cytosol | 1.1.1.95 | 1423810_._4_._peg_._950 or 1423810_._4_._peg_._965 | -
rxn12191 | NADP + Choline ⇌ NADPH + H+ + Betaine aldehyde | cytosol | 1.1.1.-, 1.1.1.1 | 1423810_._4_._peg_._1433 or 1423810_._4_._peg_._1591 or 1423810_._4_._peg_._1592 or 1423810_._4_._peg_._1818 | -
choline dehydrogenase | NAD + Choline ⇌ NADH + H+ + Betaine aldehyde | cytosol | 1.1.1.1 | 1423810_._4_._peg_._1433 or 1423810_._4_._peg_._1591 or 1423810_._4_._peg_._1592 or 1423810_._4_._peg_._1818 | -
D-serine ammonia-lyase | D-Serine → NH3 + Pyruvate | cytosol | 4.3.1.18 | 1423810_._4_._peg_._1229 | -
L-threonine acetaldehyde-lyase (glycine-forming) | L-Threonine ⇌ Glycine + Acetaldehyde | cytosol | 4.1.2.5 | 1423810_._4_._peg_._779 | -
5,10-Methylenetetrahydrofolate:glycine hydroxymethyltransferase | H2O + Glycine + 5-10-Methylenetetrahydrofolate ⇌ L-Serine + Tetrahydrofolate | cytosol | 2.1.2.1 | 1423810_._4_._peg_._1734 | -
S-aminomethyldihydrolipoylprotein:(6S)-tetrahydrofolate aminomethyltransferase (ammonia-forming) | Tetrahydrofolate + S-Aminomethyldihydrolipoylprotein → NH3 + 5-10-Methylenetetrahydrofolate + Dihydrolipolprotein | cytosol | 2.1.2.10 | 1423810_._4_._peg_._673 | -
S-Adenosyl-L-methionine:glycine N-methyltransferase | S-Adenosyl-homocysteine + H+ + Sarcosine → S-Adenosyl-L-methionine + Glycine | cytosol | 2.1.1.156, 2.1.1.162, 2.1.1.20 | - | -